bin_007 (David-Lee86/min-com-choc): ethanol degradation II
Organism: an organism or community that the file does not name
3 reactions and 7 genes.

- ethanol + NAD+ <-> acetaldehyde + NADH + H+ in the cytosol. Ethanol:NAD+ oxidoreductase, encoded by (bin_007_contig4_46381_47406_+) or (bin_007_contig28_142913_144022_+).
- acetaldehyde + H2O + NAD+ -> acetate + NADH + 2 H+ in the cytosol. Acetaldehyde:NAD+ oxidoreductase, encoded by (bin_007_contig31_12663_13424_+) or (bin_007_contig30_75618_77042_+) or (bin_007_contig12_111736_113532_-) or (bin_007_contig6_367695_369203_-) or (bin_007_contig31_11891_12586_+).
- CoA + acetate + ATP <-> acetyl-CoA + diphosphate + AMP in the cytosol. Acetate:CoA ligase (AMP-forming), no gene assigned.

Genes: bin_007_contig4_46381_47406_+, bin_007_contig28_142913_144022_+, bin_007_contig31_12663_13424_+, bin_007_contig30_75618_77042_+, bin_007_contig12_111736_113532_-, bin_007_contig6_367695_369203_-, bin_007_contig31_11891_12586_+